EMBL GEMs Dorea formicigenerans ATCC 27755: 4 hydroxyphenylacetate catabolism
Organism: Dorea formicigenerans ATCC 27755
5 reactions and 2 genes.
The model file names no subsystems; reactions are grouped by the subsystem or pathway that their identifiers have in BiGG, VMH, KEGG or MetaCyc, so a group may be only a fragment of its pathway.

1. 4 hydroxyphenylacetate 3 monooxygenase FADH2 (4HOXPACMOF), EC 1.14.14.9
   FADH2 + O2 + 4-Hydroxyphenylacetate -> FAD + H2O + 3-4-Dihydroxyphenylacetate  (cytosol)

2. 3 4 dihydroxyphenylacetate 2 3 dioxygenase (DHPDO), EC 1.13.11.15
   O2 + 3-4-Dihydroxyphenylacetate -> H+ + 2-Hydroxy-5-carboxymethylmuconate-Semialdehyde  (cytosol)

3. 5 carboxy 2 oxohept 3 enedioate decarboxylation (OPTCCL)
   H+ + 5-Carboxy-2-oxohept-3-enedioate -> CO2 + 2-Hydroxyhepta-2-4-dienedioate  (cytosol)

4. 2hh24dd hydratase (2HH24DDH)
   H2O + 2-Hydroxyhepta-2-4-dienedioate -> 4-Hydroxy-2-ketopimelate  (cytosol)
   Genes: NQ560_RS12315 [WP_005333691_1]

5. 4h2kpi Lyase (4H2KPILY), EC 4.1.2.52
   4-Hydroxy-2-ketopimelate -> Pyruvate + Succinic semialdehyde  (cytosol)
   Genes: NQ560_RS12310 [WP_005333693_1]